One subsystem of Path2Models BMID000000140969, a genome-scale metabolic model of Desulfitobacterium hafniense (strain Y51): 16 reactions and 22 genes.
The model assigns no subsystems; reactions are grouped by the KEGG pathway of their KEGG reaction, so a group may be only a fragment of its pathway. Arrows are two-way because the pipeline did not curate directions.

1. UDP-N-acetylmuramoyl-L-alanyl-D-glutamyl-meso-2,6-diaminoheptanedioate:D-alanyl-D-alanine ligase(ADP-forming), EC 6.3.2.10, 6.3.2.15
   H(+) + UDP-N-acetylmuramoyl-L-alanyl-D-glutamyl-6-carboxy-L-lysyl-D-alanyl-D-alanine + ADP + phosphate <=> UDP-N-acetylmuramoyl-L-alanyl-D-gamma-glutamyl-meso-2,6-diaminoheptanedioate(4-) + ATP + D-alanyl-D-alanine  (intracellular)
   Genes: DSY2911 or DSY3693 or MetaCyc_GHT5_2975_MONOMER

2. D-alanine:D-alanine ligase (ADP-forming), EC 6.3.2.4
   H(+) + D-alanyl-D-alanine + ADP + phosphate <=> 2 D-alanine zwitterion + ATP  (intracellular)
   Genes: DSY1579 or MetaCyc_GHT5_1629_MONOMER

3. UDP-N-acetylmuramoyl-L-alanyl-D-glutamyl-L-lysine:alanyl-D-alanine ligase (ADP-forming), EC 6.3.2.10
   H(+) + ADP + UDP-N-acetyl-alpha-D-muramoyl-L-alanyl-gamma-D-glutamyl-L-lysyl-D-alanyl-D-alanine + phosphate <=> ATP + D-alanyl-D-alanine + UDP-N-acetylmuramoyl-L-alanyl-D-gamma-glutamyl-L-lysine(3-)  (intracellular)
   Genes: DSY2911 or DSY3693

4. UDP-N-acetylmuramoyl-L-alanyl-D-glutamate:L-lysine gamma-ligase (ADP-forming), EC 6.3.2.7
   H(+) + ADP + UDP-N-acetylmuramoyl-L-alanyl-D-gamma-glutamyl-L-lysine(3-) + phosphate <=> ATP + L-lysinium(1+) + UDP-N-acetylmuramoyl-L-alanyl-D-glutamate(4-)  (intracellular)
   Genes: MetaCyc_GHT5_2976_MONOMER

5. UDP-N-acetylmuramoyl-L-alanyl-D-glutamate:(L)-meso-2,6-diaminoheptanedioate gamma-ligase (ADP-forming), EC 6.3.2.13
   H(+) + UDP-N-acetylmuramoyl-L-alanyl-D-gamma-glutamyl-meso-2,6-diaminoheptanedioate(4-) + ADP + phosphate <=> ATP + meso-2,6-diaminopimelic acid dizwitterion + UDP-N-acetylmuramoyl-L-alanyl-D-glutamate(4-)  (intracellular)
   Genes: DSY2912 or MetaCyc_GHT5_2976_MONOMER

6. UDP-N-acetylmuramoyl-L-alanine:D-glutamate ligase(ADP-forming), EC 6.3.2.9
   H(+) + ADP + phosphate + UDP-N-acetylmuramoyl-L-alanyl-D-glutamate(4-) <=> UDP-N-acetylmuramoyl-L-alaninate(3-) + ATP + D-glutamate  (intracellular)
   Genes: DSY2909 or MetaCyc_GHT5_2973_MONOMER

7. UDP-N-acetylmuramate:L-alanine ligase (ADP-forming), EC 6.3.2.8
   H(+) + UDP-N-acetylmuramoyl-L-alaninate(3-) + ADP + phosphate <=> ATP + L-alanine zwitterion + UDP-N-acetyl-alpha-D-muramate  (intracellular)
   Genes: DSY0792 or MetaCyc_GHT5_817_MONOMER

8. UDP-N-acetylmuramate:NADP+ oxidoreductase, EC 1.1.1.158
   H(+) + NADH(2-) + UDP-N-acetyl-3-O-(1-carboxylatovinyl)-alpha-D-glucosamine <=> UDP-N-acetyl-alpha-D-muramate + NAD(+)  (intracellular)
   Genes: DSY2906

9. UDP-N-acetylmuramate:NADP+ oxidoreductase, EC 1.1.1.158
   H(+) + UDP-N-acetyl-3-O-(1-carboxylatovinyl)-alpha-D-glucosamine + NADPH <=> NADP(+) + UDP-N-acetyl-alpha-D-muramate  (intracellular)
   Genes: DSY2906 or MetaCyc_GHT5_2970_MONOMER

10. undecaprenyl-diphosphate phosphohydrolase, EC 3.6.1.27
   H2O + Undecaprenyl diphosphate <=> H(+) + ditrans,octacis-undecaprenyl phosphate + phosphate  (intracellular)
   Genes: DSY4451

11. UDPMurAc(oyl-L-Ala-D-gamma-Glu-L-Lys-D-Ala-D-Ala):undecaprenyl-phosphate phospho-N-acetylmuramoyl-pentapeptide-transferase, EC 2.7.8.13
   undecaprenyldiphosphonato-N-acetylmuramoyl-L-alanyl-D-gamma-glutamyl-L-lysyl-D-alanyl-D-alanine + UMP(2-) <=> UDP-N-acetyl-alpha-D-muramoyl-L-alanyl-gamma-D-glutamyl-L-lysyl-D-alanyl-D-alanine + ditrans,octacis-undecaprenyl phosphate  (intracellular)
   Genes: DSY2910

12. UDP-N-acetylmuramoyl-L-alanyl-gamma-D-glutamyl-meso-2,6-diaminopimeloyl-D-alanyl-D-alanine:undecaprenyl-phosphate phospho-N-acetylmuramoyl-pentapeptide-transferase, EC 2.7.8.13
   UDP-N-acetylmuramoyl-L-alanyl-D-glutamyl-6-carboxy-L-lysyl-D-alanyl-D-alanine + ditrans,octacis-undecaprenyl phosphate <=> N-acetylmuramoyl-L-alanyl-D-glutamyl-meso-2,6-diaminopimelyl-D-alanyl-D-alanine-diphosphoundecaprenol + UMP(2-)  (intracellular)
   Genes: DSY2910 or MetaCyc_GHT5_2974_MONOMER

13. UDP-N-acetyl-D-glucosamine:undecaprenyl-diphospho-N-acetylmuramoyl-L-alanyl-gamma-D-glutamyl-meso-2,6-diaminopimeloyl-D-alanyl-D-alanine 4-beta-N-acetylglucosaminlytransferase, EC 2.4.1.227
   H(+) + N-acetylmuramoyl-L-alanyl-D-glutamyl-meso-2,6-diaminopimelyl-D-alanyl-D-alanine-diphosphoundecaprenyl-N-acetylglucosamine + UDP <=> N-acetylmuramoyl-L-alanyl-D-glutamyl-meso-2,6-diaminopimelyl-D-alanyl-D-alanine-diphosphoundecaprenol + UDP-N-acetyl-alpha-D-glucosamine(2-)  (intracellular)
   Genes: DSY2907 or MetaCyc_GHT5_2971_MONOMER

14. Phosphoenolpyruvate:UDP-N-acetyl-D-glucosamine 1-carboxyvinyl-transferase, EC 2.5.1.7
   UDP-N-acetyl-alpha-D-glucosamine(2-) + phosphoenolpyruvate <=> UDP-N-acetyl-3-O-(1-carboxylatovinyl)-alpha-D-glucosamine + phosphate  (intracellular)
   Genes: DSY2905 or DSY4909 or MetaCyc_GHT5_4983_MONOMER

15. UDP-N-acetyl-D-glucosamine:N-acetyl-alpha-D-muramyl(oyl-L-Ala-gamma-D-Glu-L-Lys-D-Ala-D-Ala)-diphosphoundecaprenol 4-beta-N-acetylglucosaminlytransferase, EC 2.4.1.227
   H(+) + undecaprenyldiphosphonato-N-acetyl-(N-acetylglucosaminyl)muramoyl-L-alanyl-gamma-D-glutamyl-L-lysyl-D-alanyl-D-alanine + UDP <=> undecaprenyldiphosphonato-N-acetylmuramoyl-L-alanyl-D-gamma-glutamyl-L-lysyl-D-alanyl-D-alanine + UDP-N-acetyl-alpha-D-glucosamine(2-)  (intracellular)
   Genes: DSY2907

16. [poly-N-acetyl-D-glucosaminyl-(1->4)-(N-acetyl-D-muramoylpentapeptide)]-diphosphoundecaprenol:[N-acetyl-D-glucosaminyl-(1->4)-N-acetyl-D-muramoylpentapeptide]-diphosphoundecaprenol polysaccharidetransferase, EC 2.4.1.129
   [GlcNAc-(1->4)-Mur2Ac(oyl-L-Ala-g-D-Glu-A2pm-D-Ala-D-Ala)]n-diphosphoundecaprenol + Undecaprenyl diphosphate <=> [GlcNAc-(1->4)-Mur2Ac(oyl-L-Ala-g-D-Glu-A2pm-D-Ala-D-Ala)]n-diphosphoundecaprenol + N-acetylmuramoyl-L-alanyl-D-glutamyl-meso-2,6-diaminopimelyl-D-alanyl-D-alanine-diphosphoundecaprenyl-N-acetylglucosamine  (intracellular)
   Genes: DSY2686

Subsystem: Peptidoglycan biosynthesis